One subsystem of Lreu_draft_2 (Lactobacillus_reuteri_MM41A_GEM), a genome-scale metabolic model of Limosilactobacillus reuteri: 3 reactions and 5 genes.
The model file names no subsystems; reactions are grouped by the subsystem or pathway that their identifiers have in BiGG, VMH, KEGG or MetaCyc, so a group may be only a fragment of its pathway.

reaction | equation | compartment | EC | gene rule | PMID
Formylmethionine deformylase | N Formyl L methionine + H2O -> Formate + L-Methionine | cytosol | 3.5.1.31 | MBLCLPDI_01359 or MBLCLPDI_00712 | -
Ornithine carbamoyltransferase | Carbamoyl phosphate + L Ornithine <-> L-Citrulline + H+ + Phosphate | cytosol | 2.1.3.3 | MBLCLPDI_00468 or LLMG_RS08815_missing | -
ribosylhomocysteinase | H2O + S-Ribosyl-L-homocysteine -> L-Homocysteine + D-Ribose | cytosol | 4.4.1.21 | MBLCLPDI_01744 | -

Genes: MBLCLPDI_01359, MBLCLPDI_00712, MBLCLPDI_00468, LLMG_RS08815_missing, MBLCLPDI_01744

Subsystem: Amino acids and related molecules